Arginine and proline metabolism in an organism or community that the file does not name
Subsystem of model (BioSystemsUM/merlinv4_paper), a genome-scale metabolic model of an organism or community that the file does not name. It holds 23 reactions and 70 genes.
The model file names no subsystems; reactions are grouped by the subsystem or pathway that their identifiers have in BiGG, VMH, KEGG or MetaCyc, so a group may be only a fragment of its pathway.

- 2 ATP C10H12N5O13P3_C10H12N5O13P3 + H2O H2O_H2O + L-Glutamine_C5H10N2O3 + Bicarbonate_HCO3 → 2 H+_H + L-Glutamate_C5H8NO4 + Phosphate_HPO4 + 2 ADP C10H12N5O10P2_C10H12N5O10P2 + Carbamoyl phosphate_CH2NO5P in the 3. ATPC10H12N5O13P3+H2OH2O+L-Glutamine+Bicarbonate=>H++L-Glutamate+Phosphate+ADPC10H12N5O10P2+Carbamoylphosphate (EC 6.3.5.5), encoded by maker_Scaffold_556-augustus-gene-0.46-mRNA-1 protein AED_0.14 eAED_0.14 QI_0|0.85|0.75|0.87|1|1|8|0|374.
- ATP C10H12N5O13P3_C10H12N5O13P3 + L-Glutamate_C5H8NO4 → L-Glutamate 5-phosphate_C5H8NO7P + ADP C10H12N5O10P2_C10H12N5O10P2 in the 3. ATPC10H12N5O13P3+L-Glutamate=>L-Glutamate5-phosphate+ADPC10H12N5O10P2 (EC 2.7.2.11), encoded by genemark_Scaffold_134-abinit-gene-0.47-mRNA-1 protein AED_0.24 eAED_0.25 QI_0|0.72|0.58|1|1|1|12|0|523.
- L-Glutamate 5-phosphate_C5H8NO7P + H+_H + Nicotinamide adenine dinucleotide phosphate - reduced_C21H26N7O17P3 → Nicotinamide adenine dinucleotide phosphate_C21H25N7O17P3 + L-Glutamate 5-semialdehyde_C5H9NO3 + Phosphate_HPO4 in the 3. L-Glutamate5-phosphate+H++Nicotinamideadeninedinucleotidephosphate-reduced=>Nicotinamideadeninedinucleotidephosphate+L-Glutamate5-semialdehyde+Phosphate (EC 1.2.1.41), encoded by maker_Scaffold_239-augustus-gene-0.28-mRNA-1 protein AED_0.18 eAED_0.18 QI_0|1|0.87|1|1|1|8|11|383.
- 5-Methylthioadenosine_C11H15N5O3S + Phosphate_HPO4 → Adenine_C5H5N5 + 5-Methylthio-5-deoxy-D-ribose 1-phosphate_C6H11O7PS in the 3. 5-Methylthioadenosine+Phosphate=>Adenine+5-Methylthio-5-deoxy-D-ribose1-phosphate (EC 2.4.2.28), encoded by snap_masked_Scaffold_556-abinit-gene-0.35-mRNA-1 protein AED_0.21 eAED_0.21 QI_0|-1|0|1|-1|1|1|0|221.
- 5-Methylthio-5-deoxy-D-ribose 1-phosphate_C6H11O7PS → 5-Methylthio-5-deoxy-D-ribulose 1-phosphate_C6H11O7PS in the 3. 5-Methylthio-5-deoxy-D-ribose1-phosphate=>5-Methylthio-5-deoxy-D-ribulose1-phosphate (EC 5.3.1.23), encoded by maker_Scaffold_143-snap-gene-0.237-mRNA-1 protein AED_0.17 eAED_0.18 QI_0|0.8|0.5|1|0.8|0.5|6|0|331.
- N2-Acetyl-L-ornithine_C7H14N2O3 + 2-Oxoglutarate_C5H4O5 ⇌ L-Glutamate_C5H8NO4 + N-Acetyl-L-glutamate 5-semialdehyde_C7H10NO4 in the 3. N2-Acetyl-L-ornithine+2-Oxoglutarate<=>L-Glutamate+N-Acetyl-L-glutamate5-semialdehyde (EC 2.6.1.11), encoded by genemark_Scaffold_617-abinit-gene-0.25-mRNA-1 protein AED_0.16 eAED_0.16 QI_0|1|0.90|1|1|1|11|82|424.
- L-Glutamate_C5H8NO4 + Acetyl-CoA_C23H34N7O17P3S → H+_H + Coenzyme A_C21H32N7O16P3S + N-Acetyl-L-glutamate_C7H9NO5 in the 3. L-Glutamate+Acetyl-CoA=>H++CoenzymeA+N-Acetyl-L-glutamate (EC 2.3.1.1), encoded by genemark_Scaffold_719-abinit-gene-0.20-mRNA-1 protein AED_0.23 eAED_0.26 QI_0|0|0|0.68|1|1|19|0|1609.
- ATP C10H12N5O13P3_C10H12N5O13P3 + N-Acetyl-L-glutamate_C7H9NO5 → N-Acetyl-L-glutamyl 5-phosphate_C7H9NO8P + ADP C10H12N5O10P2_C10H12N5O10P2 in the 3. ATPC10H12N5O13P3+N-Acetyl-L-glutamate=>N-Acetyl-L-glutamyl5-phosphate+ADPC10H12N5O10P2 (EC 2.7.2.8), encoded by maker_Scaffold_285-augustus-gene-0.43-mRNA-1 protein AED_0.18 eAED_0.18 QI_0|0.8|0.5|1|0.8|0.66|6|0|264.
- H+_H + N-Acetyl-L-glutamyl 5-phosphate_C7H9NO8P + Nicotinamide adenine dinucleotide phosphate - reduced_C21H26N7O17P3 → Nicotinamide adenine dinucleotide phosphate_C21H25N7O17P3 + Phosphate_HPO4 + N-Acetyl-L-glutamate 5-semialdehyde_C7H10NO4 in the 3. Nicotinamideadeninedinucleotidephosphate+Phosphate+N-Acetyl-L-glutamate5-semialdehyde=>H++N-Acetyl-L-glutamyl5-phosphate+Nicotinamideadeninedinucleotidephosphate-reduced (EC 1.2.1.38), encoded by maker_Scaffold_546-augustus-gene-0.13-mRNA-1 protein AED_0.13 eAED_0.13 QI_0|0.88|0.7|1|1|1|10|0|374.
- L-Arginine_C6H15N4O2 + H+_H + Nicotinamide adenine dinucleotide phosphate - reduced_C21H26N7O17P3 + O2 O2_O2 → Nicotinamide adenine dinucleotide phosphate_C21H25N7O17P3 + H2O H2O_H2O + N-(omega)-Hydroxyarginine_C6H15N4O3 in the 3. L-Arginine+H++Nicotinamideadeninedinucleotidephosphate-reduced+O2O2=>Nicotinamideadeninedinucleotidephosphate+H2OH2O+N-(omega)-Hydroxyarginine (EC 1.14.13.39), encoded by maker_Scaffold_2097-snap-gene-0.17-mRNA-1 protein AED_0.02 eAED_0.02 QI_0|1|0.77|1|0.62|0.77|9|0|553.
- H+_H + Nicotinamide adenine dinucleotide phosphate - reduced_C21H26N7O17P3 + 2 N-(omega)-Hydroxyarginine_C6H15N4O3 + 2 O2 O2_O2 → Nicotinamide adenine dinucleotide phosphate_C21H25N7O17P3 + 2 Nitric oxide_NO + 2 L-Citrulline_C6H14N3O3 + 2 H2O H2O_H2O in the 3. H++Nicotinamideadeninedinucleotidephosphate-reduced+N-(omega)-Hydroxyarginine+O2O2=>Nicotinamideadeninedinucleotidephosphate+Nitricoxide+L-Citrulline+H2OH2O (EC 1.14.13.39), encoded by maker_Scaffold_2097-snap-gene-0.17-mRNA-1 protein AED_0.02 eAED_0.02 QI_0|1|0.77|1|0.62|0.77|9|0|553.
- L-Aspartate_C4H6NO4 + L-Citrulline_C6H14N3O3 + ATP C10H12N5O13P3_C10H12N5O13P3 → AMP C10H12N5O7P_C10H12N5O7P + Diphosphate_P2HO7 + N(omega)-(L-Arginino)succinate_C10H17N4O6 + 2 H+_H in the 3. L-Aspartate+L-Citrulline+ATPC10H12N5O13P3=>AMPC10H12N5O7P+Diphosphate+N(omega)-(L-Arginino)succinate+H+ (EC 6.3.4.5), encoded by maker_Scaffold_969-augustus-gene-0.37-mRNA-1 protein AED_0.15 eAED_0.15 QI_0|0.75|0.76|0.84|0.91|1|13|0|397.
- N(omega)-(L-Arginino)succinate_C10H17N4O6 ⇌ Fumarate_C4H2O4 + L-Arginine_C6H15N4O2 in the 3. N(omega)-(L-Arginino)succinate<=>Fumarate+L-Arginine (EC 4.3.2.1), encoded by maker_Scaffold_690-augustus-gene-0.44-mRNA-1 protein AED_0.10 eAED_0.10 QI_0|0.87|0.66|1|0.75|0.77|9|0|464.
- L-Arginine_C6H15N4O2 + Nicotinamide adenine dinucleotide phosphate - reduced_C21H26N7O17P3 + O2 O2_O2 → Nicotinamide adenine dinucleotide phosphate_C21H25N7O17P3 + 2 H+_H + Nitric oxide_NO + L-Citrulline_C6H14N3O3 in the 3. L-Arginine+Nicotinamideadeninedinucleotidephosphate-reduced+O2O2=>Nicotinamideadeninedinucleotidephosphate+H++Nitricoxide+L-Citrulline (EC 1.14.13.39), encoded by maker_Scaffold_2097-snap-gene-0.17-mRNA-1 protein AED_0.02 eAED_0.02 QI_0|1|0.77|1|0.62|0.77|9|0|553.
- 2 H+_H + Nicotinamide adenine dinucleotide phosphate - reduced_C21H26N7O17P3 + 1-Pyrroline-5-carboxylate_C5H6NO2 → Nicotinamide adenine dinucleotide phosphate_C21H25N7O17P3 + L-Proline_C5H9NO2 in the 3. H++Nicotinamideadeninedinucleotidephosphate-reduced+1-Pyrroline-5-carboxylate=>Nicotinamideadeninedinucleotidephosphate+L-Proline (EC 1.5.1.2), encoded by maker_Scaffold_520-augustus-gene-0.189-mRNA-1 protein AED_0.17 eAED_0.17 QI_0|1|0.66|1|1|1|6|0|270.
- Ornithine_C5H13N2O2 + H+_H → CO2 CO2_CO2 + Putrescine_C4H14N2 in the 3. Ornithine+H+=>CO2CO2+Putrescine (EC 4.1.1.17), encoded by maker_Scaffold_196-augustus-gene-0.105-mRNA-1 protein AED_0.09 eAED_0.12 QI_0|0.8|0.5|0.83|1|0.83|6|0|515 and maker_Scaffold_76-augustus-gene-0.263-mRNA-1 protein AED_0.27 eAED_0.29 QI_0|0.27|0.25|0.5|1|1|12|0|885.
- S-Adenosylmethioninamine_C14H24N6O3S + Putrescine_C4H14N2 → H+_H + 5-Methylthioadenosine_C11H15N5O3S + Spermidine_C7H22N3 in the 3. S-Adenosylmethioninamine+Putrescine=>H++5-Methylthioadenosine+Spermidine (EC 2.5.1.16), encoded by maker_Scaffold_85-augustus-gene-0.53-mRNA-1 protein AED_0.27 eAED_0.27 QI_0|0.8|0.54|1|0.7|0.72|11|0|482.
- H2O H2O_H2O + 5-Methylthioadenosine_C11H15N5O3S → Adenine_C5H5N5 + 5-Methylthio-D-ribose_C6H12O4S in the 3. H2OH2O+5-Methylthioadenosine=>Adenine+5-Methylthio-D-ribose (EC 3.2.2.9, 3.2.2.16), encoded by maker_Scaffold_64-augustus-gene-0.273-mRNA-1 protein AED_0.06 eAED_0.06 QI_0|1|0.66|1|1|0.83|6|0|233.
- ATP C10H12N5O13P3_C10H12N5O13P3 + 5-Methylthio-D-ribose_C6H12O4S → H+_H + ADP C10H12N5O10P2_C10H12N5O10P2 + 5-Methylthio-5-deoxy-D-ribose 1-phosphate_C6H11O7PS in the 3. ATPC10H12N5O13P3+5-Methylthio-D-ribose=>H++ADPC10H12N5O10P2+5-Methylthio-5-deoxy-D-ribose1-phosphate (EC 2.7.1.100), encoded by genemark_Scaffold_875-abinit-gene-0.66-mRNA-1 protein AED_0.13 eAED_0.13 QI_0|0.85|0.73|0.86|1|1|15|0|832.
- H+_H + L-Glutamate 5-phosphate_C5H8NO7P + Nicotinamide adenine dinucleotide phosphate - reduced_C21H26N7O17P3 → Phosphate_HPO4 + L-Glutamate 5-semialdehyde_C5H9NO3 + Nicotinamide adenine dinucleotide phosphate_C21H25N7O17P3 in the 10. H++L-Glutamate5-phosphate+Nicotinamideadeninedinucleotidephosphate-reduced=>Phosphate+L-Glutamate5-semialdehyde+Nicotinamideadeninedinucleotidephosphate (EC 1.2.1.41), encoded by maker_Scaffold_239-augustus-gene-0.28-mRNA-1 protein AED_0.18 eAED_0.18 QI_0|1|0.87|1|1|1|8|11|383.
- L-Arginine_C6H15N4O2 + H+_H → Agmatine_null + CO2 CO2_CO2 in the 11. L-Arginine+H+=>Agmatine+CO2CO2 (EC 4.1.1.19), encoded by maker_Scaffold_698-snap-gene-0.29-mRNA-1 protein AED_0.03 eAED_0.03 QI_0|1|0.33|1|1|1|3|0|531.
- Nicotinamide adenine dinucleotide phosphate - reduced_C21H26N7O17P3 + 1-Pyrroline-5-carboxylate_C5H6NO2 + 2 H+_H → L-Proline_C5H9NO2 + Nicotinamide adenine dinucleotide phosphate_C21H25N7O17P3 in the 11. Nicotinamideadeninedinucleotidephosphate-reduced+1-Pyrroline-5-carboxylate+H+=>L-Proline+Nicotinamideadeninedinucleotidephosphate (EC 1.5.1.2), encoded by maker_Scaffold_520-augustus-gene-0.189-mRNA-1 protein AED_0.17 eAED_0.17 QI_0|1|0.66|1|1|1|6|0|270.
- N-Acetyl-L-glutamate 5-semialdehyde_C7H10NO4 + L-Glutamate_C5H8NO4 ⇌ N2-Acetyl-L-ornithine_C7H14N2O3 + 2-Oxoglutarate_C5H4O5 in the 11. N-Acetyl-L-glutamate5-semialdehyde+L-Glutamate<=>N2-Acetyl-L-ornithine+2-Oxoglutarate (EC 2.6.1.11), encoded by genemark_Scaffold_617-abinit-gene-0.25-mRNA-1 protein AED_0.16 eAED_0.16 QI_0|1|0.90|1|1|1|11|82|424.

Genes: genemark_Scaffold_875-abinit-gene-0.66-mRNA-1, protein, AED_0.13, eAED_0.13, QI_0|0.85|0.73|0.86|1|1|15|0|832, maker_Scaffold_143-snap-gene-0.237-mRNA-1, AED_0.17, eAED_0.18, QI_0|0.8|0.5|1|0.8|0.5|6|0|331, maker_Scaffold_2097-snap-gene-0.17-mRNA-1, AED_0.02, eAED_0.02, QI_0|1|0.77|1|0.62|0.77|9|0|553, maker_Scaffold_239-augustus-gene-0.28-mRNA-1, AED_0.18, QI_0|1|0.87|1|1|1|8|11|383, maker_Scaffold_556-augustus-gene-0.46-mRNA-1, AED_0.14, eAED_0.14, QI_0|0.85|0.75|0.87|1|1|8|0|374, genemark_Scaffold_134-abinit-gene-0.47-mRNA-1, AED_0.24, eAED_0.25, QI_0|0.72|0.58|1|1|1|12|0|523, maker_Scaffold_690-augustus-gene-0.44-mRNA-1, AED_0.10, eAED_0.10, QI_0|0.87|0.66|1|0.75|0.77|9|0|464, maker_Scaffold_698-snap-gene-0.29-mRNA-1, AED_0.03, eAED_0.03, QI_0|1|0.33|1|1|1|3|0|531, maker_Scaffold_520-augustus-gene-0.189-mRNA-1, eAED_0.17, QI_0|1|0.66|1|1|1|6|0|270, maker_Scaffold_196-augustus-gene-0.105-mRNA-1, AED_0.09, eAED_0.12, QI_0|0.8|0.5|0.83|1|0.83|6|0|515, maker_Scaffold_76-augustus-gene-0.263-mRNA-1, AED_0.27, eAED_0.29, QI_0|0.27|0.25|0.5|1|1|12|0|885, genemark_Scaffold_617-abinit-gene-0.25-mRNA-1, AED_0.16, eAED_0.16, QI_0|1|0.90|1|1|1|11|82|424, maker_Scaffold_285-augustus-gene-0.43-mRNA-1, QI_0|0.8|0.5|1|0.8|0.66|6|0|264, genemark_Scaffold_719-abinit-gene-0.20-mRNA-1, AED_0.23, eAED_0.26, QI_0|0|0|0.68|1|1|19|0|1609, maker_Scaffold_546-augustus-gene-0.13-mRNA-1, QI_0|0.88|0.7|1|1|1|10|0|374, maker_Scaffold_85-augustus-gene-0.53-mRNA-1, eAED_0.27, QI_0|0.8|0.54|1|0.7|0.72|11|0|482, maker_Scaffold_64-augustus-gene-0.273-mRNA-1, AED_0.06, eAED_0.06, QI_0|1|0.66|1|1|0.83|6|0|233, snap_masked_Scaffold_556-abinit-gene-0.35-mRNA-1, AED_0.21, eAED_0.21, QI_0|-1|0|1|-1|1|1|0|221, maker_Scaffold_969-augustus-gene-0.37-mRNA-1, AED_0.15, eAED_0.15, QI_0|0.75|0.76|0.84|0.91|1|13|0|397